One subsystem of AGORA2 Salmonella enterica subsp enterica serovar Montevideo str CT 02035321, a genome-scale metabolic model of Salmonella enterica subsp enterica serovar Montevideo str CT 02035321, version 2.01: 10 reactions and 15 genes.

- Formamide + H2O => Formate + Ammonium in the cytosol. formamidase (EC 3.5.1.49), no gene assigned.
- Formate + NAD+ => CO2 + NADH in the cytosol. Formate Dehydrogenase (EC 1.2.1.2), encoded by SEEM5321_RS04935 or SEEM5321_RS04925 or SEEM5321_RS04930 or SEEM5321_RS20810 or SEEM5321_RS20800 or SEEM5321_RS20805 or SEEM5321_RS20820. Rhea 15988; KEGG R00519; MetaNetX MNXR99475.
- CoA + H+ + L-malate <=> Acetyl-CoA + glyoxylate + H2O in the cytosol. Glyoxylate synthase, reversible (EC 2.3.3.9), encoded by 882860.3.1774_44.peg. MetaNetX MNXR3388.
- glyoxylate + H2O + NAD+ => 2 H+ + NADH + oxalate(2-) in the cytosol. Glyoxylate Oxidase, encoded by SEEM5321_RS19250. MetaNetX MNXR100304.
- 3-hydroxypyruvate <=> 2-Hydroxy-3-oxopropanoate in the cytosol. hydroxypyruvate isomerase (EC 5.3.1.22), encoded by SEEM5321_RS18190. MetaNetX MNXR3014.
- 2-Hydroxy-3-oxopropanoate + H+ + NADH => D-glycerate + NAD+ in the cytosol. tartronate semialdehyde reductase irreversible, encoded by SEEM5321_RS19880.
- 2-Hydroxy-3-oxopropanoate + H+ + NADPH <=> D-glycerate + NADP+ in the cytosol. tartronate semialdehyde reductase, NADP (EC 1.1.1.60), encoded by SEEM5321_RS19880. MetaNetX MNXR6034.
- H+ + (S)-lactaldehyde + NADH <=> (S)-propane-1,2-diol + NAD+ in the cytosol. lacaldehyde reductase (S-propane-1,2-diol forming) (EC 1.1.1.77), encoded by SEEM5321_RS18480. Rhea 15936; KEGG R02258; MetaNetX MNXR95714.
- 2-phosphonatoglycolate(3-) + H2O => glycolate + phosphate in the cytosol. Phosphoglycolate Phosphatase (EC 3.1.3.18), encoded by SEEM5321_RS15495. MetaNetX MNXR4193.
- L-tartrate => H2O + Oxaloacetate in the cytosol. L(+)-tartrate dehydratase (EC 4.2.1.32), encoded by SEEM5321_RS20380 or SEEM5321_RS20385. MetaNetX MNXR8544.

Subsystem: Glyoxylate and dicarboxylate metabolism